One subsystem of KBase model GCF_000006945.2, a genome-scale metabolic model of Salmonella enterica subsp. enterica serovar Typhimurium str. LT2: 4 reactions and 5 genes.
The model file names no subsystems; reactions are grouped by the subsystem or pathway that their identifiers have in BiGG, VMH, KEGG or MetaCyc, so a group may be only a fragment of its pathway.

1. Biotin sulfoxide reductase
   NADPH + H+ + d-biotin d-sulfoxide <-> H2O + NADP + BIOT  (cytosol)
   Genes: bisC

2. 6-Carboxyhexanoyl-CoA:L-alanine C-carboxyhexanoyltransferase (decarboxylating), EC 2.3.1.47
   L-Alanine + H+ + Pimeloyl-CoA -> CoA + CO2 + 8-Amino-7-oxononanoate  (cytosol)
   Genes: bioF

3. S-Adenosyl-L-methionine:8-amino-7-oxononanoate aminotransferase, EC 2.6.1.62
   S-Adenosyl-L-methionine + 8-Amino-7-oxononanoate <-> 7-8-Diaminononanoate + S-Adenosyl-4-methylthio-2-oxobutanoate  (cytosol)
   Genes: bioA

4. 7,8-Diaminononanoate:carbon-dioxide cyclo-ligase, EC 6.3.3.3
   ATP + CO2 + 7-8-Diaminononanoate -> ADP + Phosphate + 3 H+ + Dethiobiotin  (cytosol)
   Genes: bioD and ynfK

Subsystem: Biotin metabolism